Propanoate metabolism in Limosilactobacillus ingluviei
Subsystem of Lactobacillus ingluviei strain DSM 14792 (Tjmoutinho/Lactobacillus), a genome-scale metabolic model of Limosilactobacillus ingluviei. It holds 8 reactions and 10 genes.
The model file names no subsystems; reactions are grouped by the subsystem or pathway that their identifiers have in BiGG, VMH, KEGG or MetaCyc, so a group may be only a fragment of its pathway.

1. (S)-2-Methyl-3-oxopropanoyl-CoA:pyruvate carboxyltransferase, EC 2.1.3.1
   Pyruvate + D-methylmalonyl-CoA <=> Oxaloacetate + Propionyl-CoA  (cytosol)
   Genes: 148604_._4_._peg_._677

2. Malonyl-CoA:pyruvate carboxytransferase, EC 2.1.3.1
   Pyruvate + Malonyl-CoA <=> Acetyl-CoA + Oxaloacetate  (cytosol)
   Genes: 148604_._4_._peg_._677

3. propanoyl-CoA:phosphate propanoyltransferase, EC 2.3.1.-, 2.3.1.222, 2.3.1.8
   Phosphate + Propionyl-CoA <=> CoA + Propionyl phosphate  (cytosol)
   Genes: 148604_._4_._peg_._1798

4. ATP:propanoate phosphotransferase, EC 2.7.2.1, 2.7.2.15
   ATP + Propionate <=> ADP + Propionyl phosphate  (cytosol)
   Genes: 148604_._4_._peg_._899

5. 3-oxopropanoate:NADP+ oxidoreductase (CoA-malonylating), EC 1.2.1.-, 1.2.1.18, 1.2.1.75
   NADP + CoA + 3-Oxopropanoate <=> NADPH + H+ + Malonyl-CoA  (cytosol)
   Genes: 148604_._4_._peg_._1457

6. Propane-1,3-diol:NAD+ 1-oxidoreductase, EC 1.1.1.1, 1.1.1.202
   NADH + H+ + Propanal <=> NAD + Optal  (cytosol)
   Genes: 148604_._4_._peg_._10 or 148604_._4_._peg_._1295

7. 2-Hydroxybutyrate:NAD+ oxidoreductase, EC 1.1.1.27
   NAD + 2-Hydroxybutyrate <=> NADH + H+ + 2-Oxobutyrate  (cytosol)
   Genes: 148604_._4_._peg_._168 or 148604_._4_._peg_._1848 or 148604_._4_._peg_._255 or 148604_._4_._peg_._681

8. propanoyl-CoA:formate C-propanoyltransferase, EC 2.3.1.-, 2.3.1.54
   CoA + 2-Oxobutyrate => Formate + Propionyl-CoA  (cytosol)

Genes: 148604_._4_._peg_._677, 148604_._4_._peg_._1457, 148604_._4_._peg_._1798, 148604_._4_._peg_._899, 148604_._4_._peg_._10, 148604_._4_._peg_._1295, 148604_._4_._peg_._168, 148604_._4_._peg_._1848, 148604_._4_._peg_._255, 148604_._4_._peg_._681